A KEGG organism pathway
Organism: Staphylococcus aureus subsp. aureus M013 (CA-MRSA) (Prokaryotes > Bacteria > Bacilli > Staphylococcus)
Genes are placed on KEGG's reference pathway by orthology. The organism may not use every step.
Only part of this genome's gene assignments is listed here.

Reactions:
* Malonyl-CoA + Acyl-carrier protein => Malonyl-[acyl-carrier protein]. Malonyl-CoA + Acyl-carrier protein <=> CoA + Malonyl-[acyl-carrier protein] (R01626, EC 2.3.1.39). Catalysed by [acyl-carrier-protein] S-malonyltransferase: fabD (M013TW_1168).

The pathway described above: Mycolic acid biosynthesis - Staphylococcus aureus subsp. aureus M013 (CA-MRSA)
KEGG pathway suu00074
Class: Metabolism > Lipid metabolism

Mycolic acids are alpha-alkyl, beta-hydroxy long-chain fatty acids, which are essential components of the cell walls of mycobacteria and related bacteria such as Nocardia and Rhodococcus. The structures of mycolic acids are composed of a meromycolic chain and an alpha-branch. Functional groups and carbon chain lengths vary depending on the genus, species and strain levels of bacteria. Corynebacteria also synthesize mycolic acids, called corynomycolic acids, which are shorter and less modified than mycobacterial mycolic acids. In mycobacteria, the biosynthetic pathway starts with de novo synthesis and elongation of fatty acids by FAS I and FAS II, respectively. FAS II products undergo further elongation, desaturation and modification to produce meromycolic acids, while carboxylation of very-long-chain acyl-CoA further elongated by FAS I yields carboxyacyl-CoA (alpha-branch). Mycolic beta-ketoester formed by condensation of the activated meromycolic chain and the carboxylated acyl chain, upon reduction, leads to the mature mycolate, TMM (trehalose monomycolate). Mycolyltransferase (Ag85) then catalyzes the transfer of a mycolate from TMM to the cell wall arabinogalactan and to other TMMs to form mAGP and TDM (trehalose dimycolate), respectively.
